651822.3 (emmamglass/ProbioticsAndWomensHealth): Sulfur metabolism
Organism: Fretibacterium fastidiosum
4 reactions and 4 genes.
The model file names no subsystems; reactions are grouped by the subsystem or pathway that their identifiers have in BiGG, VMH, KEGG or MetaCyc, so a group may be only a fragment of its pathway.
Gene identifiers with a prefix, such as bra:BRADO1848, appear to be sequence matches in KEGG and can belong to other species.

reaction | equation | compartment | EC | gene rule | PMID
thiosulfate:cyanide sulfurtranserase | HCN + H2S2O3 <=> Thiocyanate + Sulfite + H+ | cytosol | 2.8.1.1 | bra:BRADO1848 or ipo:Ilyop_2771 | -
alkanesulfonate, reduced-FMN:oxygen oxidoreductase | Alkanesulfonate + O2 + FMNH2 <=> H2O + FMN + Sulfite + RCHO | cytosol | 1.14.14.5 | pam:PANA_1376 | -
3'-Phospho-5'-Adenylyl Sulfate 3'-Phosphohydrolase | H2O + 3-phosphoadenylylsulfate => Phosphate + APS | cytosol | 3.1.3.7 | aco:Amico_0969 | -
L-Homocysteine Hydrogen-Sulfide-Lyase (Deaminating; 2-Oxobutanoate-Forming) | H2O + Homocysteine => NH3 + H+ + 2-Oxobutyrate + H2S | cytosol | 4.4.1.2 | - | -